CoA synthesis in Enterococcus faecium DO
Subsystem of AGORA2 Enterococcus faecium DO, a genome-scale metabolic model of Enterococcus faecium DO, version 2.01. It holds 10 reactions and 9 genes.

- apoprotein + CoA => acyl carrier protein + H+ + adenosine 3,5-bismonophosphate(4-) in the cytosol. acyl-carrier protein synthase (EC 2.7.8.7), encoded by EFAEDRAFT_RS11595.
- 3-methyl-2-oxobutanoate + H2O + 5,10-Methylenetetrahydrofolate => 2-Dehydropantoate + 5,6,7,8-Tetrahydrofolate in the cytosol. 3-methyl-2-oxobutanoate hydroxymethyltransferase (EC 2.1.2.11), encoded by EFAEDRAFT_RS06810.
- 2-Dehydropantoate + H+ + NADPH <=> NADP+ + (R)-Pantoate in the cytosol. 2 dehydropantoate 2 reductase (EC 1.1.1.169), encoded by EFAEDRAFT_RS01655.
- beta-alanine + ATP + (R)-Pantoate => AMP + H+ + (R)-Pantothenate + Diphosphate in the cytosol. pantothenate synthase (EC 6.3.2.1), encoded by EFAEDRAFT_RS06815.
- ATP + (R)-Pantothenate => D-4-Phosphopantothenate + ADP + H+ in the cytosol. Pantothenate Kinase (EC 2.7.1.33), encoded by EFAEDRAFT_RS08990.
- D-4-Phosphopantothenate + ATP + L-cysteine => N-((R)-4-Phosphopantothenoyl)-L-cysteine + AMP + H+ + Diphosphate in the cytosol. Phosphopantothenate-Cysteine Ligase (EC 6.3.2.-, 6.3.2.5), encoded by EFAEDRAFT_RS03660 or EFAEDRAFT_RS03655.
- N-((R)-4-Phosphopantothenoyl)-L-cysteine + H+ => CO2 + Pantetheine 4-phosphate in the cytosol. Phosphopantothenoylcysteine Decarboxylase (EC 4.1.1.36), encoded by (EFAEDRAFT_RS03660 or EFAEDRAFT_RS03655) and EFAEDRAFT_RS03660.
- ATP + H+ + Pantetheine 4-phosphate => Dephospho-CoA + Diphosphate in the cytosol. Phosphopantetheine Adenylyltransferase (Ec 2.7.7.3), encoded by EFAEDRAFT_RS09275.
- ATP + Dephospho-CoA => ADP + CoA + H+ in the cytosol. Dephospho Coenzyme A Kinase (EC 2.7.1.24), encoded by EFAEDRAFT_RS08160.
- D-4-Phosphopantothenate + CTP + L-cysteine => N-((R)-4-Phosphopantothenoyl)-L-cysteine + CMP + H+ + Diphosphate in the cytosol. (R)-4-Phosphopantothenate:L-Cysteine Ligase Ec:6.3.2.5, encoded by EFAEDRAFT_RS03660 or EFAEDRAFT_RS03655.